A KEGG organism pathway
Organism: Clostridium acetobutylicum DSM 1731 (Prokaryotes > Bacteria > Clostridia > Clostridium)
Projected from a reference pathway through KEGG orthologs, so not all of it need apply to this organism.

Reaction sequence 1
(1) Acetyl-[acyl-carrier protein] + Malonyl-[acyl-carrier protein] => Acetoacetyl-[acp]. Acetyl-[acyl-carrier protein] + Malonyl-[acyl-carrier protein] <=> Acetoacetyl-[acp] + CO2 + Acyl-carrier protein (R04355, EC 2.3.1.179). Catalysed by 3-oxoacyl-[acyl-carrier-protein] synthase II: fabF (SMB_G2040), SMB_G3614, abf (SMB_P087).
(2) Acetoacetyl-[acp] => (3R)-3-Hydroxybutanoyl-[acyl-carrier protein]. (3R)-3-Hydroxybutanoyl-[acyl-carrier protein] + NADP+ <=> Acetoacetyl-[acp] + NADPH + H+ (R04533, EC 1.1.1.100). Catalysed by 3-oxoacyl-[acyl-carrier protein] reductase: fabG (SMB_G2661), SMB_G3500, fabG (SMB_G3615).
(3) (3R)-3-Hydroxybutanoyl-[acyl-carrier protein] => But-2-enoyl-[acyl-carrier protein]. (3R)-3-Hydroxybutanoyl-[acyl-carrier protein] <=> But-2-enoyl-[acyl-carrier protein] + H2O (R04428, EC 4.2.1.59). Catalysed by 3-hydroxyacyl-[acyl-carrier-protein] dehydratase: fabZ (SMB_G3612).
(4) But-2-enoyl-[acyl-carrier protein] => Butyryl-[acp]. Butyryl-[acp] + NAD+ <=> But-2-enoyl-[acyl-carrier protein] + NADH + H+ (R04429, EC 1.3.1.9). Catalysed by enoyl-[acyl-carrier protein] reductase / trans-2-enoyl-CoA reductase (NAD+): SMB_G0472; enoyl-[acyl-carrier protein] reductase II: SMB_G3617.
(5) Butyryl-[acp] + Malonyl-[acyl-carrier protein] => 3-Oxohexanoyl-[acp]. Butyryl-[acp] + Malonyl-[acyl-carrier protein] <=> 3-Oxohexanoyl-[acp] + CO2 + Acyl-carrier protein (R04952, EC 2.3.1.179). Catalysed by 3-oxoacyl-[acyl-carrier-protein] synthase II: fabF, SMB_G3614, abf.
(6) 3-Oxohexanoyl-[acp] => (3R)-3-Hydroxyhexanoyl-[acyl-carrier protein]. (3R)-3-Hydroxyhexanoyl-[acyl-carrier protein] + NADP+ <=> 3-Oxohexanoyl-[acp] + NADPH + H+ (R04953, EC 1.1.1.100). Catalysed by 3-oxoacyl-[acyl-carrier protein] reductase: fabG, SMB_G3500.
(7) (3R)-3-Hydroxyhexanoyl-[acyl-carrier protein] => trans-Hex-2-enoyl-[acp]. (3R)-3-Hydroxyhexanoyl-[acyl-carrier protein] <=> trans-Hex-2-enoyl-[acp] + H2O (R04954, EC 4.2.1.59). Catalysed by 3-hydroxyacyl-[acyl-carrier-protein] dehydratase: fabZ.
(8) trans-Hex-2-enoyl-[acp] => Hexanoyl-[acp]. Hexanoyl-[acp] + NAD+ <=> trans-Hex-2-enoyl-[acp] + NADH + H+ (R04955, EC 1.3.1.9). Catalysed by enoyl-[acyl-carrier protein] reductase / trans-2-enoyl-CoA reductase (NAD+): SMB_G0472; enoyl-[acyl-carrier protein] reductase II: SMB_G3617.
(9) Hexanoyl-[acp] + Malonyl-[acyl-carrier protein] => 3-Oxooctanoyl-[acp]. Hexanoyl-[acp] + Malonyl-[acyl-carrier protein] <=> 3-Oxooctanoyl-[acp] + CO2 + Acyl-carrier protein (R04957, EC 2.3.1.179). Catalysed by 3-oxoacyl-[acyl-carrier-protein] synthase II: fabF, SMB_G3614, abf.
(10) 3-Oxooctanoyl-[acp] => (3R)-3-Hydroxyoctanoyl-[acyl-carrier protein]. (3R)-3-Hydroxyoctanoyl-[acyl-carrier protein] + NADP+ <=> 3-Oxooctanoyl-[acp] + NADPH + H+ (R04536, EC 1.1.1.100). Catalysed by 3-oxoacyl-[acyl-carrier protein] reductase: fabG, SMB_G3500.
(11) (3R)-3-Hydroxyoctanoyl-[acyl-carrier protein] => trans-Oct-2-enoyl-[acp]. (3R)-3-Hydroxyoctanoyl-[acyl-carrier protein] <=> trans-Oct-2-enoyl-[acp] + H2O (R04537, EC 4.2.1.59). Catalysed by 3-hydroxyacyl-[acyl-carrier-protein] dehydratase: fabZ.
(12) trans-Oct-2-enoyl-[acp] => Octanoyl-[acp]. Octanoyl-[acp] + NAD+ <=> trans-Oct-2-enoyl-[acp] + NADH + H+ (R04958, EC 1.3.1.9). Catalysed by enoyl-[acyl-carrier protein] reductase / trans-2-enoyl-CoA reductase (NAD+): SMB_G0472; enoyl-[acyl-carrier protein] reductase II: SMB_G3617.
(13) Octanoyl-[acp] + Malonyl-[acyl-carrier protein] => 3-Oxodecanoyl-[acp]. Octanoyl-[acp] + Malonyl-[acyl-carrier protein] <=> 3-Oxodecanoyl-[acp] + CO2 + Acyl-carrier protein (R04960, EC 2.3.1.179). Catalysed by 3-oxoacyl-[acyl-carrier-protein] synthase II: fabF, SMB_G3614, abf.
(14) 3-Oxodecanoyl-[acp] => (3R)-3-Hydroxydecanoyl-[acyl-carrier protein]. (3R)-3-Hydroxydecanoyl-[acyl-carrier protein] + NADP+ <=> 3-Oxodecanoyl-[acp] + NADPH (R04534, EC 1.1.1.100). Catalysed by 3-oxoacyl-[acyl-carrier protein] reductase: fabG, SMB_G3500.
(15) (3R)-3-Hydroxydecanoyl-[acyl-carrier protein] => trans-Dec-2-enoyl-[acp]. (3R)-3-Hydroxydecanoyl-[acyl-carrier protein] <=> trans-Dec-2-enoyl-[acp] + H2O (R04535, EC 4.2.1.59). Catalysed by 3-hydroxyacyl-[acyl-carrier-protein] dehydratase: fabZ.
(16) trans-Dec-2-enoyl-[acp] => Decanoyl-[acp]. Decanoyl-[acp] + NAD+ <=> trans-Dec-2-enoyl-[acp] + NADH + H+ (R04961, EC 1.3.1.9). Catalysed by enoyl-[acyl-carrier protein] reductase / trans-2-enoyl-CoA reductase (NAD+): SMB_G0472; enoyl-[acyl-carrier protein] reductase II: SMB_G3617.
(17) Decanoyl-[acp] + Malonyl-[acyl-carrier protein] => 3-Oxododecanoyl-[acp]. Decanoyl-[acp] + Malonyl-[acyl-carrier protein] <=> 3-Oxododecanoyl-[acp] + CO2 + Acyl-carrier protein (R04963, EC 2.3.1.179). Catalysed by 3-oxoacyl-[acyl-carrier-protein] synthase II: fabF, SMB_G3614, abf.
(18) 3-Oxododecanoyl-[acp] => (3R)-3-Hydroxydodecanoyl-[acyl-carrier protein]. (3R)-3-Hydroxydodecanoyl-[acyl-carrier protein] + NADP+ <=> 3-Oxododecanoyl-[acp] + NADPH + H+ (R04964, EC 1.1.1.100). Catalysed by 3-oxoacyl-[acyl-carrier protein] reductase: fabG, SMB_G3500.
(19) (3R)-3-Hydroxydodecanoyl-[acyl-carrier protein] => trans-Dodec-2-enoyl-[acp]. (3R)-3-Hydroxydodecanoyl-[acyl-carrier protein] <=> trans-Dodec-2-enoyl-[acp] + H2O (R04965, EC 4.2.1.59). Catalysed by 3-hydroxyacyl-[acyl-carrier-protein] dehydratase: fabZ.
(20) trans-Dodec-2-enoyl-[acp] => Dodecanoyl-[acyl-carrier protein]. Dodecanoyl-[acyl-carrier protein] + NAD+ <=> trans-Dodec-2-enoyl-[acp] + NADH + H+ (R04724, EC 1.3.1.9). Catalysed by enoyl-[acyl-carrier protein] reductase / trans-2-enoyl-CoA reductase (NAD+): SMB_G0472; enoyl-[acyl-carrier protein] reductase II: SMB_G3617.
(21) Dodecanoyl-[acyl-carrier protein] + Malonyl-[acyl-carrier protein] => 3-Oxotetradecanoyl-[acp]. Dodecanoyl-[acyl-carrier protein] + Malonyl-[acyl-carrier protein] <=> 3-Oxotetradecanoyl-[acp] + CO2 + Acyl-carrier protein (R04726, EC 2.3.1.179). Catalysed by 3-oxoacyl-[acyl-carrier-protein] synthase II: fabF, SMB_G3614, abf.
(22) 3-Oxotetradecanoyl-[acp] => (3R)-3-Hydroxytetradecanoyl-[acyl-carrier protein]. (3R)-3-Hydroxytetradecanoyl-[acyl-carrier protein] + NADP+ <=> 3-Oxotetradecanoyl-[acp] + NADPH + H+ (R04566, EC 1.1.1.100). Catalysed by 3-oxoacyl-[acyl-carrier protein] reductase: fabG, SMB_G3500.
(23) (3R)-3-Hydroxytetradecanoyl-[acyl-carrier protein] => trans-Tetradec-2-enoyl-[acp]. (3R)-3-Hydroxytetradecanoyl-[acyl-carrier protein] <=> trans-Tetradec-2-enoyl-[acp] + H2O (R04568, EC 4.2.1.59). Catalysed by 3-hydroxyacyl-[acyl-carrier-protein] dehydratase: fabZ.
(24) trans-Tetradec-2-enoyl-[acp] => Tetradecanoyl-[acp]. Tetradecanoyl-[acp] + NAD+ <=> trans-Tetradec-2-enoyl-[acp] + NADH + H+ (R04966, EC 1.3.1.9). Catalysed by enoyl-[acyl-carrier protein] reductase / trans-2-enoyl-CoA reductase (NAD+): SMB_G0472; enoyl-[acyl-carrier protein] reductase II: SMB_G3617.
(25) Tetradecanoyl-[acp] + Malonyl-[acyl-carrier protein] => 3-Oxohexadecanoyl-[acp]. Tetradecanoyl-[acp] + Malonyl-[acyl-carrier protein] <=> 3-Oxohexadecanoyl-[acp] + CO2 + Acyl-carrier protein (R04968, EC 2.3.1.179). Catalysed by 3-oxoacyl-[acyl-carrier-protein] synthase II: fabF, SMB_G3614, abf.
(26) 3-Oxohexadecanoyl-[acp] => (3R)-3-Hydroxypalmitoyl-[acyl-carrier protein]. (3R)-3-Hydroxypalmitoyl-[acyl-carrier protein] + NADP+ <=> 3-Oxohexadecanoyl-[acp] + NADPH + H+ (R04543, EC 1.1.1.100). Catalysed by 3-oxoacyl-[acyl-carrier protein] reductase: fabG, SMB_G3500.
(27) (3R)-3-Hydroxypalmitoyl-[acyl-carrier protein] => trans-Hexadec-2-enoyl-[acp]. (3R)-3-Hydroxypalmitoyl-[acyl-carrier protein] <=> trans-Hexadec-2-enoyl-[acp] + H2O (R04544, EC 4.2.1.59). Catalysed by 3-hydroxyacyl-[acyl-carrier-protein] dehydratase: fabZ.
(28) trans-Hexadec-2-enoyl-[acp] => Hexadecanoyl-[acp]. Hexadecanoyl-[acp] + NAD+ <=> trans-Hexadec-2-enoyl-[acp] + NADH + H+ (R04969, EC 1.3.1.9). Catalysed by enoyl-[acyl-carrier protein] reductase / trans-2-enoyl-CoA reductase (NAD+): SMB_G0472; enoyl-[acyl-carrier protein] reductase II: SMB_G3617.

Reaction sequence 2 (genes listed for only part of it)
(1) Acetyl-CoA => Malonyl-CoA. ATP + Acetyl-CoA + HCO3- <=> ADP + Orthophosphate + Malonyl-CoA (R00742, EC 6.4.1.2). Catalysed by acetyl-CoA carboxylase, biotin carboxylase subunit: accC (SMB_G3611); acetyl-CoA carboxylase carboxyl transferase subunit alpha: accA (SMB_G3609); acetyl-CoA carboxylase carboxyl transferase subunit beta: accD (SMB_G3610); acetyl-CoA carboxylase biotin carboxyl carrier protein: SMB_G2323, accB (SMB_G3613).
(2) Malonyl-CoA => Malonyl-[acyl-carrier protein]. Malonyl-CoA + Acyl-carrier protein <=> CoA + Malonyl-[acyl-carrier protein] (R01626, EC 2.3.1.39). Catalysed by [acyl-carrier-protein] S-malonyltransferase: fabD (SMB_G3616).
(3) From the substrate of step 1: Acetyl-CoA => Acetyl-[acyl-carrier protein]. Reaction R01624. No gene is listed for this step.
(4) Acetyl-[acyl-carrier protein] + Malonyl-[acyl-carrier protein] => Acetoacetyl-[acp]. Reaction R04355 (fabF, SMB_G3614, abf), as in step 1 of reaction sequence 1.
Alternative to steps 3-4: Acetyl-CoA + Malonyl-[acyl-carrier protein] => Acetoacetyl-[acp]. Acetyl-CoA + Malonyl-[acyl-carrier protein] <=> Acetoacetyl-[acp] + CoA + CO2 (R10707, EC 2.3.1.180). Catalysed by 3-oxoacyl-[acyl-carrier-protein] synthase III: fabH (SMB_G0830), fabH (SMB_G3619).

Further reactions
Hexanoyl-CoA => trans-Hex-2-enoyl-CoA. Hexanoyl-CoA + FAD <=> trans-Hex-2-enoyl-CoA + FADH2 (R04751, EC 1.3.8.1). Catalysed by butyryl-CoA dehydrogenase: bcd (SMB_G2746).
3-Oxohexanoyl-CoA <=> Butanoyl-CoA + Acetyl-CoA. Acetyl-CoA + Butanoyl-CoA <=> CoA + 3-Oxohexanoyl-CoA (R01177, EC 2.3.1.9). Catalysed by acetyl-CoA C-acetyltransferase: SMB_G2909, thil (SMB_P077).
Butanoyl-CoA <=> Crotonoyl-CoA. Butanoyl-CoA + FAD <=> FADH2 + Crotonoyl-CoA (R01175, EC 1.3.8.1). Catalysed by butyryl-CoA dehydrogenase: bcd.
Acetoacetyl-CoA <=> Acetyl-CoA. 2 Acetyl-CoA <=> CoA + Acetoacetyl-CoA (R00238, EC 2.3.1.9). Catalysed by acetyl-CoA C-acetyltransferase: SMB_G2909, thil.
Hexadecanoyl-[acp] => 3-Oxostearoyl-[acp]. Hexadecanoyl-[acp] + Malonyl-[acyl-carrier protein] <=> 3-Oxostearoyl-[acp] + Acyl-carrier protein + CO2 (R07762, EC 2.3.1.179). Catalysed by 3-oxoacyl-[acyl-carrier-protein] synthase II: fabF, SMB_G3614, abf.
3-Oxostearoyl-[acp] => (3R)-3-Hydroxyoctadecanoyl-[acyl-carrier protein]. 3-Oxostearoyl-[acp] + NADPH + H+ <=> (3R)-3-Hydroxyoctadecanoyl-[acyl-carrier protein] + NADP+ (R07763, EC 1.1.1.100). Catalysed by 3-oxoacyl-[acyl-carrier protein] reductase: fabG, SMB_G3500.
(3R)-3-Hydroxyoctadecanoyl-[acyl-carrier protein] => (2E)-Octadecenoyl-[acp]. (3R)-3-Hydroxyoctadecanoyl-[acyl-carrier protein] <=> (2E)-Octadecenoyl-[acp] + H2O (R07764, EC 2.3.1.-, 4.2.1.-). Catalysed by 3-hydroxyacyl-[acyl-carrier-protein] dehydratase: fabZ.
(2E)-Octadecenoyl-[acp] => Octadecanoyl-[acyl-carrier protein]. (2E)-Octadecenoyl-[acp] + NADH + H+ <=> Octadecanoyl-[acyl-carrier protein] + NAD+ (R07765, EC 1.3.1.9). Catalysed by enoyl-[acyl-carrier protein] reductase II: SMB_G3617.

The pathway described above: Fatty acid metabolism - Clostridium acetobutylicum DSM 1731
KEGG pathway cae01212
Class: Pathway map

Modules complete in this genome
Fatty acid biosynthesis, initiation (M00082)
Fatty acid biosynthesis, elongation (M00083)

Related pathways
Citrate cycle (TCA cycle)
